B_wexlerae (DriesClose/Validation-PaRMMoSaHN): xyloglucan degradation II (exoglucanase)
Organism: an organism or community that the file does not name
14 reactions and 2 genes.

1. glycosyl hydrolase family 35 protein, EC 3.2.1.23
   H2O + Lactose-6-phosphate -> Phosphate + LACT  (cytosol)
   Genes: KMAKEL_13115 and KMAKEL_17810

2. Lactose galactohydrolase, EC 3.2.1.23
   H2O + LACT -> D-Glucose + Galactose  (cytosol)
   Genes: KMAKEL_13115 and KMAKEL_17810

3. Lactose galactohydrolase, EC 3.2.1.23
   H2O + LACT -> Galactose + ALPHA-D-GLUCOSE  (cytosol)
   Genes: KMAKEL_13115 and KMAKEL_17810

4. beta-D-Galactosyl-1,4-beta-D-glucosylceramide galactohydrolase, EC 3.2.1.23
   H2O + LacCer -> beta D-Galactose + Glucocerebroside  (cytosol)
   Genes: KMAKEL_13115 and KMAKEL_17810

5. 3-Ketolactose galactohydrolase, EC 3.2.1.23
   H2O + 3-Ketolactose -> beta-D-Glucose + 3-Keto-beta-D-galactose  (cytosol)
   Genes: KMAKEL_13115 and KMAKEL_17810

6. Gal-beta1->3GalNAc-beta1->4Gal-beta1->4Glc-beta1->1'Cer galactohydrolase, EC 3.2.1.23
   H2O + GA1 -> Galactose + GA2  (cytosol)
   Genes: KMAKEL_13115 and KMAKEL_17810

7. glycosyl hydrolase family 35 protein, EC 3.2.1.23
   H2O + GM1 <-> Galactose + GM2  (cytosol)
   Genes: KMAKEL_13115 and KMAKEL_17810

8. beta-D-Galactosyl-1,4-beta-D-glucosylceramide galactohydrolase, EC 3.2.1.23
   H2O + LacCer -> Galactose + Glucocerebroside  (cytosol)
   Genes: KMAKEL_13115 and KMAKEL_17810

9. D-Galactosyl-N-acetyl-D-galactosaminyl-(N-acetylneuraminyl)-D- galactosyl-D-glucosylceramide galactohydrolase, EC 3.2.1.23
   H2O + GM1 -> Galactose + GM2  (cytosol)
   Genes: KMAKEL_13115 and KMAKEL_17810

10. R06099, EC 3.2.1.23
   H2O + LacCer -> Glucocerebroside + alpha-D-Galactose  (cytosol)
   Genes: KMAKEL_13115 and KMAKEL_17810

11. D-Galactosyl-N-acetyl-D-galactosaminyl-(N-acetylneuraminyl)-D- galactosyl-D-glucosylceramide galactohydrolase, EC 3.2.1.23
   H2O + GM1 -> beta D-Galactose + GM2  (cytosol)
   Genes: KMAKEL_13115 and KMAKEL_17810

12. D-Galactosyl-N-acetyl-D-galactosaminyl-(N-acetylneuraminyl)-D- galactosyl-D-glucosylceramide galactohydrolase, EC 3.2.1.23
   H2O + GM1 -> GM2 + alpha-D-Galactose  (cytosol)
   Genes: KMAKEL_13115 and KMAKEL_17810

13. Gal-beta1->3GalNAc-beta1->4Gal-beta1->4Glc-beta1->1'Cer galactohydrolase, EC 3.2.1.23
   H2O + GA1 -> beta D-Galactose + GA2  (cytosol)
   Genes: KMAKEL_13115 and KMAKEL_17810

14. Gal-beta1->3GalNAc-beta1->4Gal-beta1->4Glc-beta1->1'Cer galactohydrolase, EC 3.2.1.23
   H2O + GA1 -> GA2 + alpha-D-Galactose  (cytosol)
   Genes: KMAKEL_13115 and KMAKEL_17810

Genes: KMAKEL_13115, KMAKEL_17810